1122925.3 (emmamglass/ProbioticsAndWomensHealth): D-Alanine metabolism
Organism: Paenibacillus sanguinis 2301083 = DSM 16941
3 reactions and 7 genes.
The model file names no subsystems; reactions are grouped by the subsystem or pathway that their identifiers have in BiGG, VMH, KEGG or MetaCyc, so a group may be only a fragment of its pathway.
The model names genes by KEGG entries, such as rrs:RoseRS_2559. These are probably homologs, not this organism's own genes.

reaction | equation | compartment | EC | gene rule | PMID
ALAR | L-Alanine <-> D-Alanine | cytosol | 5.1.1.1 | rrs:RoseRS_2559 or pbk:Back11_36330 or plut:EI981_22075 | -
D-Alanine:poly(ribitol phosphate) ligase (AMP-forming) | (Ribitol phosphate)n + ATP + D-Alanine <-> O-D-Alanyl-poly(ribitol phosphate) + PPi + AMP + H+ | cytosol | 6.1.1.13 | eha:Ethha_0262 or pxl:BS614_07625 | -
ALAALAr | ATP + 2 D-Alanine -> ADP + Phosphate + H+ + Ala-Ala | cytosol | 6.3.2.4 | plut:EI981_03735 or csu:CSUB_C0972 | -